A KEGG organism pathway
Organism: Mycobacterium intracellulare subsp. yongonense (Prokaryotes > Bacteria > Actinomycetota > Mycobacterium)
Derived from the reference map by orthology, which does not show that the pathway is active here.

Genes:
  OEM_03560: DNA polymerase III subunit epsilon [K02342; EC 2.7.7.7]
  OEM_20600: hypothetical protein [K02342; EC 2.7.7.7]
  OEM_29910: DNA polymerase III subunit alpha [K02337; EC 2.7.7.7]
  OEM_03460: DNA polymerase III subunit gamma and tau [K02343; EC 2.7.7.7]
  OEM_04390: DNA-directed DNA polymerase III subunit delta [K02341; EC 2.7.7.7]
  OEM_16280: hypothetical protein [K02340; EC 2.7.7.7]
  OEM_00020: DNA polymerase III subunit beta [K02338; EC 2.7.7.7]
  OEM_00730: replicative DNA helicase [K02314; EC 5.6.2.3]
  OEM_18110: DNA primase [K02316; EC 2.7.7.101]
  OEM_15580: hypothetical protein [K03111]
  OEM_00700: single-stranded DNA-binding protein [K03111]
  OEM_19870: phosphoglycerate mutase [K22316; EC 3.1.26.4, 3.1.3.73]
  OEM_47000: pe_pgrs family protein [K22316; EC 3.1.26.4, 3.1.3.73]
  OEM_36580: ribonuclease HII [K03470; EC 3.1.26.4]
  OEM_29200: DNA polymerase I [K02335; EC 2.7.7.7]
  OEM_37530: NAD-dependent DNA ligase LigA [K01972; EC 6.5.1.2]

This pathway is DNA replication - Mycobacterium intracellulare subsp. yongonense.
KEGG pathway myo03030
Class: Genetic Information Processing > Replication and repair

A complex network of interacting proteins and enzymes is required for DNA replication. Generally, DNA replication follows a multistep enzymatic pathway. At the DNA replication fork, a DNA helicase (DnaB or MCM complex) precedes the DNA synthetic machinery and unwinds the duplex parental DNA in cooperation with the SSB or RPA. On the leading strand, replication occurs continuously in a 5 to 3 direction, whereas on the lagging strand, DNA replication occurs discontinuously by synthesis and joining of short Okazaki fragments. In prokaryotes, the leading strand replication apparatus consists of a DNA polymerase (pol III core), a sliding clamp (beta), and a clamp loader (gamma delta complex). The DNA primase (DnaG) is needed to form RNA primers. Normally, during replication of the lagging-strand DNA template, an RNA primer is removed either by an RNase H or by the 5 to 3 exonuclease activity of DNA pol I, and the DNA ligase joins the Okazaki fragments. In eukaryotes, three DNA polymerases (alpha, delta, and epsilon) have been identified. DNA primase forms a permanent complex with DNA polymerase alpha. PCNA and RFC function as a clamp and a clamp loader. FEN 1 and RNase H1 remove the RNA from the Okazaki fragments and DNA ligase I joins the DNA.
